# Arginine and proline metabolism - Achromobacter sp. 77
KEGG pathway acho00330
Organism: Achromobacter sp. 77 (Prokaryotes > Bacteria > Betaproteobacteria > Achromobacter)
Derived from the reference map by orthology, which does not show that the pathway is active here.
Only part of this genome's gene assignments is listed here.
Class: Metabolism > Amino acid metabolism

[Proline metabolism (module M00972, complete in this genome)]
(1) L-Ornithine <=> L-Glutamate 5-semialdehyde. L-Ornithine + 2-Oxoglutarate <=> L-Glutamate 5-semialdehyde + L-Glutamate (R00667, EC 2.6.1.13). Catalysed by ornithine--oxo-acid transaminase: H4P35_12795.
(2) L-Glutamate 5-semialdehyde <=> (S)-1-Pyrroline-5-carboxylate. L-Glutamate 5-semialdehyde <=> (S)-1-Pyrroline-5-carboxylate + H2O (R03314). Non-enzymatic.
(3) (S)-1-Pyrroline-5-carboxylate <=> L-Proline. L-Proline + NAD+ <=> (S)-1-Pyrroline-5-carboxylate + NADH + H+ (R01248, EC 1.5.1.2). Catalysed by pyrroline-5-carboxylate reductase: H4P35_24370. Alternatively: L-Proline + NADP+ <=> (S)-1-Pyrroline-5-carboxylate + NADPH + H+ (R01251, EC 1.5.1.2). Catalysed by pyrroline-5-carboxylate reductase: H4P35_24370.
(4) L-Proline => (S)-1-Pyrroline-5-carboxylate. L-Proline + Quinone <=> (S)-1-Pyrroline-5-carboxylate + Hydroquinone (R01253, EC 1.5.5.2). Catalysed by proline dehydrogenase: H4P35_09510; RHH-type transcriptional regulator, proline utilization regulon repressor / proline dehydrogenase / delta 1-pyrroline-5-carboxylate dehydrogenase: putA (H4P35_16035).

[Proline biosynthesis, glutamate => proline (module M00015, complete in this genome)]
(1) L-Glutamate => L-Glutamyl 5-phosphate. ATP + L-Glutamate <=> ADP + L-Glutamyl 5-phosphate (R00239, EC 2.7.2.11). Catalysed by glutamate 5-kinase: H4P35_25105.
(2) L-Glutamyl 5-phosphate => L-Glutamate 5-semialdehyde. L-Glutamate 5-semialdehyde + Orthophosphate + NADP+ <=> L-Glutamyl 5-phosphate + NADPH + H+ (R03313, EC 1.2.1.41). Catalysed by glutamate-5-semialdehyde dehydrogenase: H4P35_19500.
(3) L-Glutamate 5-semialdehyde <=> (S)-1-Pyrroline-5-carboxylate. L-Glutamate 5-semialdehyde <=> (S)-1-Pyrroline-5-carboxylate + H2O (R03314). Non-enzymatic.
(4) (S)-1-Pyrroline-5-carboxylate <=> L-Proline. Reaction R01251 (H4P35_24370), as in step 3 of module M00972.

[Polyamine biosynthesis, arginine => agmatine => putrescine => spermidine (module M00133, partly present)]
(1) L-Arginine => Agmatine. L-Arginine <=> Agmatine + CO2 (R00566, EC 4.1.1.19). Catalysed by arginine decarboxylase: H4P35_23115.
(2) Agmatine => Putrescine. Reaction R01157.
(3) New starting compound: S-Adenosyl-L-methionine => S-Adenosylmethioninamine. S-Adenosyl-L-methionine + H+ <=> S-Adenosylmethioninamine + CO2 (R00178, EC 4.1.1.50). Catalysed by S-adenosylmethionine decarboxylase: speD (H4P35_17025).
(4) S-Adenosylmethioninamine + Putrescine => Spermidine. S-Adenosylmethioninamine + Putrescine <=> 5'-Methylthioadenosine + Spermidine (R01920, EC 2.5.1.16). Catalysed by spermidine synthase: H4P35_01335, H4P35_17050.

[Further reactions]
N4-Acetylaminobutanal => 4-Acetamidobutanoate. N4-Acetylaminobutanal + NAD+ + H2O <=> 4-Acetamidobutanoate + NADH + H+ (R05050, EC 1.2.1.3). Catalysed by aldehyde dehydrogenase (NAD+): H4P35_10130, H4P35_23440.
gamma-L-Glutamylputrescine => gamma-Glutamyl-gamma-aminobutyraldehyde. gamma-L-Glutamylputrescine + H2O + Oxygen <=> gamma-Glutamyl-gamma-aminobutyraldehyde + Ammonia + Hydrogen peroxide (R07415, EC 1.4.3.-). Catalysed by gamma-glutamylputrescine oxidase: H4P35_18770.
L-Glutamate 5-semialdehyde => L-Glutamate. L-Glutamate 5-semialdehyde + NADP+ + H2O <=> L-Glutamate + NADPH + H+ (R13148, EC 1.2.1.88). Catalysed by RHH-type transcriptional regulator, proline utilization regulon repressor / proline dehydrogenase / delta 1-pyrroline-5-carboxylate dehydrogenase: putA.
L-Arginine => L-Ornithine. L-Arginine + H2O <=> L-Ornithine + Urea (R00551, EC 3.5.3.1). Catalysed by arginase: rocF (H4P35_12790).
4-Guanidinobutanamide => 4-Guanidinobutanoate. 4-Guanidinobutanamide + H2O <=> 4-Guanidinobutanoate + Ammonia (R03180, EC 3.5.1.4). Catalysed by amidase: H4P35_08180, H4P35_14565, H4P35_14835, H4P35_19515, H4P35_22155, H4P35_23720.
Octopine => L-Arginine. Octopine + H2O + Acceptor <=> L-Arginine + Pyruvate + Reduced acceptor (R12707). Catalysed by octopine oxidase subunit B: H4P35_00165.
4-Aminobutyraldehyde => 4-Aminobutanoate. 4-Aminobutyraldehyde + NADP+ + H2O <=> 4-Aminobutanoate + NADPH + H+ (R01986, EC 1.2.1.3). Catalysed by aldehyde dehydrogenase (NAD+): H4P35_10130, H4P35_23440.
4-Aminobutyraldehyde => 4-Aminobutanoate. 4-Aminobutyraldehyde + NAD+ + H2O <=> 4-Aminobutanoate + NADH + H+ (R02549, EC 1.2.1.3). Catalysed by aldehyde dehydrogenase (NAD+): H4P35_10130, H4P35_23440.
Putrescine => N-Acetylputrescine. Acetyl-CoA + Putrescine <=> CoA + N-Acetylputrescine (R01154, EC 2.3.1.57). Catalysed by diamine N-acetyltransferase: speG (H4P35_10205).
Creatinine => N-Methylhydantoin. Creatinine + H2O <=> N-Methylhydantoin + Ammonia (R02922, EC 3.5.4.21). Catalysed by cytosine/creatinine deaminase: H4P35_00190.
N-Methylhydantoin <=> N-Carbamoylsarcosine. ATP + N-Methylhydantoin + 2 H2O <=> ADP + Orthophosphate + N-Carbamoylsarcosine (R03187, EC 3.5.2.14). Catalysed by N-methylhydantoinase A: H4P35_00130, H4P35_10470; N-methylhydantoinase B: H4P35_00135, H4P35_10465.
L-Glutamate 5-semialdehyde => L-Glutamate. L-Glutamate 5-semialdehyde + NAD+ + H2O <=> L-Glutamate + NADH + H+ (R00245, EC 1.2.1.88). Catalysed by RHH-type transcriptional regulator, proline utilization regulon repressor / proline dehydrogenase / delta 1-pyrroline-5-carboxylate dehydrogenase: putA.
(S)-1-Pyrroline-5-carboxylate => L-Glutamate. (S)-1-Pyrroline-5-carboxylate + NAD+ + 2 H2O <=> L-Glutamate + NADH + H+ (R00707, EC 1.2.1.88). Catalysed by RHH-type transcriptional regulator, proline utilization regulon repressor / proline dehydrogenase / delta 1-pyrroline-5-carboxylate dehydrogenase: putA.
L-1-Pyrroline-3-hydroxy-5-carboxylate => Hydroxyproline. Hydroxyproline + NAD+ <=> L-1-Pyrroline-3-hydroxy-5-carboxylate + NADH + H+ (R03291, EC 1.5.1.2). Catalysed by pyrroline-5-carboxylate reductase: H4P35_24370.
L-1-Pyrroline-3-hydroxy-5-carboxylate => Hydroxyproline. Hydroxyproline + NADP+ <=> L-1-Pyrroline-3-hydroxy-5-carboxylate + NADPH + H+ (R03293, EC 1.5.1.2). Catalysed by pyrroline-5-carboxylate reductase: H4P35_24370.
L-4-Hydroxyglutamate semialdehyde => L-erythro-4-Hydroxyglutamate. L-erythro-4-Hydroxyglutamate + NADH + H+ <=> L-4-Hydroxyglutamate semialdehyde + NAD+ + H2O (R05051, EC 1.2.1.88). Catalysed by RHH-type transcriptional regulator, proline utilization regulon repressor / proline dehydrogenase / delta 1-pyrroline-5-carboxylate dehydrogenase: putA.
L-erythro-4-Hydroxyglutamate => (4R)-4-Hydroxy-2-oxoglutarate. L-erythro-4-Hydroxyglutamate + 2-Oxoglutarate <=> (4R)-4-Hydroxy-2-oxoglutarate + L-Glutamate (R05052, EC 2.6.1.1). Catalysed by aspartate aminotransferase: H4P35_11815, H4P35_13710, H4P35_19165, H4P35_24180.
L-erythro-4-Hydroxyglutamate => (4R)-4-Hydroxy-2-oxoglutarate. D-Aspartate + (4R)-4-Hydroxy-2-oxoglutarate <=> Oxaloacetate + L-erythro-4-Hydroxyglutamate (R05053, EC 2.6.1.21). Catalysed by D-alanine transaminase: H4P35_26100.
L-1-Pyrroline-3-hydroxy-5-carboxylate => L-erythro-4-Hydroxyglutamate. L-1-Pyrroline-3-hydroxy-5-carboxylate + NAD+ + 2 H2O <=> L-erythro-4-Hydroxyglutamate + NADH + H+ (R04444, EC 1.2.1.88). Catalysed by RHH-type transcriptional regulator, proline utilization regulon repressor / proline dehydrogenase / delta 1-pyrroline-5-carboxylate dehydrogenase: putA.
L-1-Pyrroline-3-hydroxy-5-carboxylate => L-erythro-4-Hydroxyglutamate. L-1-Pyrroline-3-hydroxy-5-carboxylate + NADP+ + 2 H2O <=> L-erythro-4-Hydroxyglutamate + NADPH + H+ (R04445, EC 1.2.1.88). Catalysed by RHH-type transcriptional regulator, proline utilization regulon repressor / proline dehydrogenase / delta 1-pyrroline-5-carboxylate dehydrogenase: putA.
Peptide => L-Proline. Peptide + H2O <=> L-Proline + Peptide (R00135, EC 3.4.11.5). Catalysed by proline iminopeptidase: pip (H4P35_23840).

[Modules complete in this genome]
Proline biosynthesis, glutamate => proline (M00015)
Proline degradation, proline => glutamate (M00970)
Proline metabolism (M00972)
